Gut microbiome atlas model msp_0821: One carbon pool by folate
Organism: [Firmicutes] bacterium CAG:313 (metagenomic species pangenome msp_0821)
12 reactions.
The model file names no subsystems; reactions are grouped by the subsystem or pathway that their identifiers have in BiGG, VMH, KEGG or MetaCyc, so a group may be only a fragment of its pathway.

- NADH + H+ + Dihydrofolate → NAD + Tetrahydrofolate in the cytosol. 5,6,7,8-Tetrahydrofolate:NAD+ oxidoreductase (EC 1.5.1.3), no gene assigned.
- ATP + Formate + Tetrahydrofolate → ADP + Phosphate + 10-Formyltetrahydrofolate in the cytosol. Formate:tetrahydrofolate ligase (ADP-forming) (EC 3.5.4.9, 6.3.4.3), no gene assigned.
- H2O + 5-10-Methenyltetrahydrofolate ⇌ H+ + 10-Formyltetrahydrofolate in the cytosol. 5,10-Methenyltetrahydrofolate 5-hydrolase(decyclizing) (EC 3.5.4.9, 6.3.4.3), no gene assigned.
- 10-Formyltetrahydrofolate + L-Methionyl-tRNA → H+ + Tetrahydrofolate + N-Formylmethionyl-tRNA in the cytosol. 10-Formyltetrahydrofolate:L-methionyl-tRNA N-formyltransferase (EC 2.1.2.9), no gene assigned.
- 2 NADP + Tetrahydrofolate → 2 NADPH + 2 H+ + Folate in the cytosol. dihydrofolate reductase (EC 1.5.1.3), no gene assigned.
- 2 NAD + Tetrahydrofolate ⇌ 2 NADH + 2 H+ + Folate in the cytosol. 5,6,7,8-Tetrahydrofolate:NAD+ oxidoreductase (EC 1.5.1.3), no gene assigned.
- NADPH + H+ + Dihydrofolate → NADP + Tetrahydrofolate in the cytosol. 5,6,7,8-Tetrahydrofolate:NADP+ oxidoreductase (EC 1.5.1.3), no gene assigned.
- NADP + 5-10-Methylenetetrahydrofolate ⇌ NADPH + 5-10-Methenyltetrahydrofolate in the cytosol. 5,10-methylenetetrahydrofolate:NADP+ oxidoreductase (EC 1.5.1.5), no gene assigned.
- H2O + 5-10-Methenyltetrahydrofolate + GAR → 2 H+ + Tetrahydrofolate + N-Formyl-GAR in the cytosol. rxn03005 (EC 2.1.2.2), no gene assigned.
- NAD + Dihydrofolate → NADH + H+ + Folate in the cytosol. Dihydrofolate:NAD+ oxidoreductase (EC 1.5.1.3), no gene assigned.
- NADP + Dihydrofolate → NADPH + H+ + Folate in the cytosol. Dihydrofolate:NADP+ oxidoreductase (EC 1.5.1.3), no gene assigned.
- NADH + H+ + 5-10-Methylenetetrahydrofolate → NAD + 5-Methyltetrahydrofolate in the cytosol. 5-methyltetrahydrofolate:NAD+ oxidoreductase (EC 1.5.1.20), no gene assigned.